One subsystem of Hyphomicrobium-nitrativorans (paromita98/RECONSTRUCTION-OF-GENOME-SCALE-METABOLIC-MODEL), a genome-scale metabolic model of Hyphomicrobium nitrativorans: 4 reactions and 5 genes.

1. Formate:NADP+ oxidoreductase, EC 1.17.1.10
   NADP + Formate -> CO2 + NADPH  (cytosol)
   Genes: NC_022997_1_2659527_2656795 or NC_022997_1_286495_283784

2. Formate:tetrahydrofolate ligase (ADP-forming), EC 6.3.4.3
   ATP + Formate + Tetrahydrofolate -> ADP + Phosphate + 10-Formyltetrahydrofolate  (cytosol)
   Genes: NC_022997_1_1301924_1303585 or NC_022997_1_3298929_3300590

3. 5,10-Methenyltetrahydrofolate 5-hydrolase(decyclizing), EC 3.5.4.9
   H2O + 5-10-Methenyltetrahydrofolate <-> H+ + 10-Formyltetrahydrofolate  (cytosol)
   Genes: NC_022997_1_791248_792144

4. 5,10-methylenetetrahydrofolate:NADP+ oxidoreductase, EC 1.5.1.5
   NADP + 5-10-Methylenetetrahydrofolate <-> NADPH + 5-10-Methenyltetrahydrofolate  (cytosol)
   Genes: NC_022997_1_791248_792144

Subsystem: reductive acetyl coenzyme A pathway I (homoacetogenic bacteria)